Glycerophospholipid metabolism in Blautia coccoides == Blautia producta (metagenomic species pangenome msp_0180)
Subsystem of Gut microbiome atlas model msp_0180, a genome-scale metabolic model of Blautia coccoides == Blautia producta (metagenomic species pangenome msp_0180). It holds 14 reactions.
The model file names no subsystems; reactions are grouped by the subsystem or pathway that their identifiers have in BiGG, VMH, KEGG or MetaCyc, so a group may be only a fragment of its pathway.

1. sn-Glycero-3-phosphocholine glycerophosphohydrolase (rxn00758), EC 3.1.4.2, 3.1.4.46
   H2O + Glycerophosphocholine -> Glycerol-3-phosphate + Choline  (cytosol)

2. sn-Glycerol-3-phosphate:(acceptor) 2-oxidoreductase (rxn00616), EC 1.1.99.5
   FAD + Glycerol-3-phosphate <-> Glycerone-phosphate + FADH2  (cytosol)

3. sn-Glycerol-3-phosphate:NAD+ 2-oxidoreductase (rxn00611), EC 1.1.1.8, 1.1.1.94, 1.1.1.261
   NADH + H+ + Glycerone-phosphate -> NAD + Glycerol-3-phosphate  (cytosol)

4. CDPdiacylglycerol:sn-glycerol-3-phosphate 3-phosphatidyltransferase (rxn06045), EC 2.7.8.5
   Glycerol-3-phosphate + CDP-diacylglycerol -> CMP + Phosphatidylglycerophosphate  (cytosol)

5. sn-Glycerol-3-phosphate:NADP+ 2-oxidoreductase (rxn00612), EC 1.1.1.261, 1.1.1.94
   NADPH + H+ + Glycerone-phosphate -> NADP + Glycerol-3-phosphate  (cytosol)

6. sn-Glycero-3-phosphoethanolamine glycerophosphohydrolase (rxn01073), EC 3.1.4.2, 3.1.4.46
   H2O + Glycerophosphoethanolamine -> Glycerol-3-phosphate + Aminoethanol  (cytosol)

7. Ethanolamine ammonia-lyase (rxn00539), EC 4.3.1.7
   Aminoethanol -> NH3 + Acetaldehyde  (cytosol)

8. CTP:phosphatidate cytidyltransferase (rxn06043), EC 2.7.7.41
   CTP + 1,2-diacyl-sn-glycerol 3-phosphate <-> PPi + CDP-diacylglycerol  (cytosol)

9. rxn06081, EC 2.7.8.-
   CDP-diacylglycerol + Phosphatidylglycerol -> CMP + Cardiolipin  (cytosol)

10. cardiolipin synthase (rxn07267), EC 2.7.8.-
   2 Phosphatidylglycerol <-> Glycerol + Cardiolipin  (cytosol)

11. Phsophatidyl-L-serine carboxy-lyase (rxn06090), EC 4.1.1.65
   H+ + ps_BS -> CO2 + Phosphatidylethanolamine  (cytosol)

12. S-Adenosyl-L-methionine:ethanolamine-phosphate N-methyltransferase (rxn01478), EC 2.1.1.103
   S-Adenosyl-L-methionine + Phosphoethanolamine -> S-Adenosyl-homocysteine + H+ + N-Methylethanolamine phosphate  (cytosol)

13. S-Adenosyl-L-methionine:phosphodimethylethanolamine (rxn04682), EC 2.1.1.103
   S-Adenosyl-homocysteine + H+ + Phosphocholine -> S-Adenosyl-L-methionine + Phosphodimethylethanolamine  (cytosol)

14. S-Adenosyl-L-methionine:methylethanolamine phosphate (rxn04681), EC 2.1.1.103
   S-Adenosyl-L-methionine + N-Methylethanolamine phosphate -> S-Adenosyl-homocysteine + H+ + Phosphodimethylethanolamine  (cytosol)